Cardiolipin Biosynthesis CL(10:0/10:0/20:0/24:0) (PW003626)

Organism: Saccharomyces cerevisiae S288C
Source: YMDB

Proteins:
Probable 1-acyl-sn-glycerol-3-phosphate acyltransferase (SLC1, YDL052C, P33333); Glycerol-3-phosphate O-acyltransferase 1 (GPT1, YBL011W, P32784); Glycerol-3-phosphate O-acyltransferase 2 (GPT2, YKR067W, P36148); Lysophospholipid acyltransferase (ALE1, YOR175C, Q08548); CDP-diacylglycerol--glycerol-3-phosphate 3-phosphatidyltransferase (PGS1, YCL004W, P25578); Phosphatidate cytidylyltransferase (CDS1, YBR029C, P38221); Cardiolipin synthase (CRD1, YDL142C, Q07560); Lipase 5 (TGL5, YOR081C, Q12043); Lipase 4 (TGL4, YKR089C, P36165); Phosphatidylglycerophosphatase GEP4, mitochondrial (GEP4, YHR100C, P38812); Taz1p (N1NWI7); Cld1p (N1P9W4); Mitochondrial distribution and morphology protein 35 (MDM35, YKL053C-A, O60200); Mitochondrial distribution and morphology protein 10 (MDM10, YAL010C, P18409); Maintenance of mitochondrial morphology protein 1 (MMM1, YLL006W, P41800); Mitochondrial distribution and morphology protein 34 (MDM34, YGL219C, P53083); Phosphatidate cytidylyltransferase, mitochondrial (TAM41, YGR046W, P53230); Protein UPS1, mitochondrial (UPS1, YLR193C, Q05776); Lysophosphatidic acid:oleoyl-CoA acyltransferase 1 (LOA1, YPR139C, Q06508); Mitochondrial distribution and morphology protein 12 (MDM12, YOL009C, Q92328)

Metabolites:
Coenzyme A; Glycerol 3-phosphate; Pyrophosphate; LPA(16:0/0:0); Cytidine triphosphate; Palmityl-CoA; Dihydroxyacetone phosphate; Cytidine monophosphate; NADPH; NADP; hexadec-2-enoyl-CoA; palmitoyl-CoA; hydron; water; phosphate; PA(16:0/16:1(9Z)); CL(10:0/10:0/20:0/24:0); 1-MLCL(0:0/10:0/20:0/24:0); 2-MLCL(10:0/20:0/24:0/0:0); CDP-DG(10:0/10:0); CDP-DG(20:0/24:0); PA(10:0/10:0); Glycerone phosphate; PG(10:0/10:0); PGP(10:0/10:0)

Reactions of these enzymes among the pathway's metabolites:
1. PA(10:0/10:0) + Hydrogen Ion + Cytidine triphosphate => Pyrophosphate + CDP-DG(10:0/10:0); enzyme: Phosphatidate cytidylyltransferase (CDS1), Phosphatidate cytidylyltransferase, mitochondrial (TAM41)
2. CDP-DG(10:0/10:0) + Glycerol 3-phosphate => PGP(10:0/10:0) + hydron + Cytidine monophosphate; enzyme: CDP-diacylglycerol--glycerol-3-phosphate 3-phosphatidyltransferase (PGS1)
3. PGP(10:0/10:0) + water => phosphate + PG(10:0/10:0); enzyme: Phosphatidylglycerophosphatase GEP4, mitochondrial (GEP4)
4. PG(10:0/10:0) + CDP-DG(20:0/24:0) => Cytidine monophosphate + Hydrogen Ion + CL(10:0/10:0/20:0/24:0); enzyme: Cardiolipin synthase (CRD1)
5. CL(10:0/10:0/20:0/24:0) => 1-MLCL(0:0/10:0/20:0/24:0); enzyme: Cld1p (N1P9W4)
6. 2-MLCL(10:0/20:0/24:0/0:0) => CL(10:0/10:0/20:0/24:0); enzyme: Taz1p (N1NWI7)